De Novo Triacylglycerol Biosynthesis TG(16:1(9Z)/20:2(11Z,14Z)/22:1(13Z)) (SMP0074434, PW075450)

Organism: Bos taurus
Category: Metabolic
Propagated by homology from PW033779

Summary
A triglyceride (TG, triacylglycerol, TAG, or triacylglyceride) is an ester derived from glycerol and three fatty acids. Triglycerides are the main constituents of body fat in humans and other animals, as well as vegetable fat. They are also present in the blood to enable the bidirectional transference of adipose fat and blood glucose from the liver, and are a major component of human skin oils (Wikipedia). De novo biosynthesis of triglycerides is also known as the phosphatidic acid pathway, and it is mainly associated with the liver and adipose tissue. All membrane-localized enzymes are coloured dark green in the image. First, dihydroxyacetone phosphate (or glycerone phosphate) from glycolysis is used by the cytosolic enzyme glycerol-3-phosphate dehydrogenase [NAD(+)] to synthesize sn-glycerol 3-phosphate. Second, the mitochondrial outer membrane enzyme glycerol-3-phosphate acyltransferase esterifies an acyl-group to the sn-1 position of sn-glycerol 3-phosphate to form 1-acyl-sn-glycerol 3-phosphate (lysophosphatidic acid or LPA). The next three steps are localized to the endoplasmic reticulum membrane. The enzyme 1-acyl-sn-glycerol-3-phosphate acyltransferase converts LPA into phosphatidic acid (1,2-diacyl-sn-glycerol 3-phosphate) by esterifying an acyl-group to the sn-2 position of the glycerol backbone. Next, magnesium-dependent phosphatidate phosphatase catalyzes the conversion of phosphatidic acid into diacylglycerol. Last, the enzyme diacylglycerol O-acyltransferase synthesizes triacylglycerol from diacylglycerol and a fatty acyl-CoA.

Reactions and transport
1. NADH + Dihydroxyacetone phosphate + Hydrogen Ion => NAD + Glycerol 3-phosphate; catalyst: Glycerol-3-phosphate dehydrogenase [NAD(+)], cytoplasmic (GPD1)
2. Palmitoleyl-CoA + Glycerol 3-phosphate => Coenzyme A + LPA(16:1(9Z)/0:0); catalyst: Dihydroxyacetone phosphate acyltransferase (GNPAT)
3. Transport: LPA(16:1(9Z)/0:0) [Mitochondrial Outer Membrane] => LPA(16:1(9Z)/0:0) [Endoplasmic Reticulum Membrane]
4. LPA(16:1(9Z)/0:0) + Eicosadienoyl-CoA => Coenzyme A + PA(16:1(9Z)/20:2(11Z,14Z)); catalyst: 1-acyl-sn-glycerol-3-phosphate acyltransferase alpha (AGPAT1)
5. Water + PA(16:1(9Z)/20:2(11Z,14Z)) => DG(16:1(9Z)/20:2(11Z,14Z)/0:0) + Phosphate; catalyst: Lipin 1 (LPIN1)
6. DG(16:1(9Z)/20:2(11Z,14Z)/0:0) + Erucoyl-CoA => Coenzyme A + TG(16:1(9Z)/20:2(11Z,14Z)/22:1(13Z)); catalyst: Diacylglycerol O-acyltransferase 1 (DGAT1)

Linked pathways
Glycolysis via Dihydroxyacetone phosphate

Proteins
Glycerol-3-phosphate dehydrogenase [NAD(+)], cytoplasmic (GPD1, Q5EA88); Dihydroxyacetone phosphate acyltransferase (GNPAT, A4IF87); Lipin 1 (LPIN1, E1BPE8); Diacylglycerol O-acyltransferase 1 (DGAT1, Q8MK44); 1-acyl-sn-glycerol-3-phosphate acyltransferase alpha (AGPAT1, Q95JH2)

Metabolites
Coenzyme A; DG(16:1(9Z)/20:2(11Z,14Z)/0:0); Dihydroxyacetone phosphate; Eicosadienoyl-CoA; Erucoyl-CoA; Glycerol 3-phosphate; Hydrogen Ion; LPA(16:1(9Z)/0:0); NAD; NADH; PA(16:1(9Z)/20:2(11Z,14Z)); Palmitoleyl-CoA; Phosphate; TG(16:1(9Z)/20:2(11Z,14Z)/22:1(13Z)); Water

References
PMID 8944226